Streptococcus_criceti_MAG_01__testmultiplegenomes_RAST_fbamodel_SEED_model (TheMEMOLab/SalmonMicrobialGenomeAtlas_SMGA): Transport
Organism: Streptococcus criceti
109 reactions and 109 genes.
The model file names no subsystems; reactions are grouped by the subsystem or pathway that their identifiers have in BiGG, VMH, KEGG or MetaCyc, so a group may be only a fragment of its pathway.

1. Ammonia transport via diffusion (rxn05466_c0)
   NH3 [extracellular_0] ⇌ NH3 [cytosol_0]
   Genes: Streptococcus_criceti_MAG_01__testmultiplegenomes.RAST.CDS.1412

2. phosphate transporting ATPase (rxn05145_c0), EC 3.6.3.27, 3.A.1.7.-, 7.3.2.1
   H2O [cytosol_0] + ATP [cytosol_0] + Phosphate [extracellular_0] → ADP [cytosol_0] + 2 Phosphate [cytosol_0] + H+ [cytosol_0]
   Genes: Streptococcus_criceti_MAG_01__testmultiplegenomes.RAST.CDS.1024 or Streptococcus_criceti_MAG_01__testmultiplegenomes.RAST.CDS.1023 or (Streptococcus_criceti_MAG_01__testmultiplegenomes.RAST.CDS.1020 or Streptococcus_criceti_MAG_01__testmultiplegenomes.RAST.CDS.1021) or (Streptococcus_criceti_MAG_01__testmultiplegenomes.RAST.CDS.315 or Streptococcus_criceti_MAG_01__testmultiplegenomes.RAST.CDS.1435 or Streptococcus_criceti_MAG_01__testmultiplegenomes.RAST.CDS.2298 or Streptococcus_criceti_MAG_01__testmultiplegenomes.RAST.CDS.1881 or Streptococcus_criceti_MAG_01__testmultiplegenomes.RAST.CDS.142 or Streptococcus_criceti_MAG_01__testmultiplegenomes.RAST.CDS.1865 or Streptococcus_criceti_MAG_01__testmultiplegenomes.RAST.CDS.2282 or Streptococcus_criceti_MAG_01__testmultiplegenomes.RAST.CDS.413 or Streptococcus_criceti_MAG_01__testmultiplegenomes.RAST.CDS.2287 or Streptococcus_criceti_MAG_01__testmultiplegenomes.RAST.CDS.1161 or Streptococcus_criceti_MAG_01__testmultiplegenomes.RAST.CDS.748) or Streptococcus_criceti_MAG_01__testmultiplegenomes.RAST.CDS.1022

3. D glucose transport via PEP Pyr PTS (rxn05226_c0)
   D-Glucose [extracellular_0] + Phosphoenolpyruvate [cytosol_0] → Pyruvate [cytosol_0] + D-glucose-6-phosphate [cytosol_0]
   Genes: Streptococcus_criceti_MAG_01__testmultiplegenomes.RAST.CDS.1527 or Streptococcus_criceti_MAG_01__testmultiplegenomes.RAST.CDS.617 or Streptococcus_criceti_MAG_01__testmultiplegenomes.RAST.CDS.1194 or Streptococcus_criceti_MAG_01__testmultiplegenomes.RAST.CDS.1528 or Streptococcus_criceti_MAG_01__testmultiplegenomes.RAST.CDS.617 or Streptococcus_criceti_MAG_01__testmultiplegenomes.RAST.CDS.617

4. salicin transport via PEP:Pyr PTS (rxn05647_c0)
   Phosphoenolpyruvate [cytosol_0] + Salicin [extracellular_0] ⇌ Pyruvate [cytosol_0] + Salicin-6P [cytosol_0]
   Genes: Streptococcus_criceti_MAG_01__testmultiplegenomes.RAST.CDS.1527

5. D-glucosamine transport via PEP:Pyr PTS (rxn05569_c0)
   Phosphoenolpyruvate [cytosol_0] + GLUM [extracellular_0] ⇌ Pyruvate [cytosol_0] + D-Glucosamine phosphate [cytosol_0]
   Genes: Streptococcus_criceti_MAG_01__testmultiplegenomes.RAST.CDS.1527

6. D-fructose transport via PEP:Pyr PTS (rxn05560_c0)
   Phosphoenolpyruvate [cytosol_0] + D-Fructose [extracellular_0] ⇌ Pyruvate [cytosol_0] + D-fructose-1-phosphate [cytosol_0]
   Genes: Streptococcus_criceti_MAG_01__testmultiplegenomes.RAST.CDS.2003 or Streptococcus_criceti_MAG_01__testmultiplegenomes.RAST.CDS.1527 or Streptococcus_criceti_MAG_01__testmultiplegenomes.RAST.CDS.760 or Streptococcus_criceti_MAG_01__testmultiplegenomes.RAST.CDS.2003 or Streptococcus_criceti_MAG_01__testmultiplegenomes.RAST.CDS.2003

7. mannitol transport via PEP:Pyr PTS (rxn05617_c0)
   Phosphoenolpyruvate [cytosol_0] + D-Mannitol [extracellular_0] ⇌ Pyruvate [cytosol_0] + D-mannitol-1-phosphate [cytosol_0]
   Genes: Streptococcus_criceti_MAG_01__testmultiplegenomes.RAST.CDS.1527 or Streptococcus_criceti_MAG_01__testmultiplegenomes.RAST.CDS.760 or Streptococcus_criceti_MAG_01__testmultiplegenomes.RAST.CDS.1479 or Streptococcus_criceti_MAG_01__testmultiplegenomes.RAST.CDS.1479 or Streptococcus_criceti_MAG_01__testmultiplegenomes.RAST.CDS.1477

8. maltose transport via PEP:Pyr PTS (rxn05607_c0)
   Phosphoenolpyruvate [cytosol_0] + Maltose [extracellular_0] ⇌ Pyruvate [cytosol_0] + maltose-6-phosphate [cytosol_0]
   Genes: Streptococcus_criceti_MAG_01__testmultiplegenomes.RAST.CDS.1527 or Streptococcus_criceti_MAG_01__testmultiplegenomes.RAST.CDS.617 or Streptococcus_criceti_MAG_01__testmultiplegenomes.RAST.CDS.617 or Streptococcus_criceti_MAG_01__testmultiplegenomes.RAST.CDS.617

9. sucrose transport via PEP:Pyr PTS (rxn05655_c0)
   Phosphoenolpyruvate [cytosol_0] + Sucrose [extracellular_0] ⇌ Pyruvate [cytosol_0] + 6-Phosphosucrose [cytosol_0]
   Genes: (Streptococcus_criceti_MAG_01__testmultiplegenomes.RAST.CDS.74 or Streptococcus_criceti_MAG_01__testmultiplegenomes.RAST.CDS.1708 or Streptococcus_criceti_MAG_01__testmultiplegenomes.RAST.CDS.1945) or (Streptococcus_criceti_MAG_01__testmultiplegenomes.RAST.CDS.1945 or Streptococcus_criceti_MAG_01__testmultiplegenomes.RAST.CDS.74 or Streptococcus_criceti_MAG_01__testmultiplegenomes.RAST.CDS.1708) or Streptococcus_criceti_MAG_01__testmultiplegenomes.RAST.CDS.1527 or (Streptococcus_criceti_MAG_01__testmultiplegenomes.RAST.CDS.1945 or Streptococcus_criceti_MAG_01__testmultiplegenomes.RAST.CDS.1708)

10. Galactitol transport via PEP:Pyr PTS (rxn05567_c0)
   Phosphoenolpyruvate [cytosol_0] + Dulcose [extracellular_0] ⇌ Pyruvate [cytosol_0] + Galactitol 1-phosphate [cytosol_0]
   Genes: (Streptococcus_criceti_MAG_01__testmultiplegenomes.RAST.CDS.696 and Streptococcus_criceti_MAG_01__testmultiplegenomes.RAST.CDS.1527) or Streptococcus_criceti_MAG_01__testmultiplegenomes.RAST.CDS.916 or Streptococcus_criceti_MAG_01__testmultiplegenomes.RAST.CDS.915 or (Streptococcus_criceti_MAG_01__testmultiplegenomes.RAST.CDS.698 or Streptococcus_criceti_MAG_01__testmultiplegenomes.RAST.CDS.917)

11. N-Acetyl-D-glucosamine transport via PEP:Pyr PTS (rxn05485_c0)
   Phosphoenolpyruvate [cytosol_0] + N-Acetyl-D-glucosamine [extracellular_0] ⇌ Pyruvate [cytosol_0] + N-Acetyl-D-glucosamine 6-phosphate [cytosol_0]
   Genes: Streptococcus_criceti_MAG_01__testmultiplegenomes.RAST.CDS.1527

12. arbutin transport via PEP:Pyr PTS (rxn05501_c0)
   Phosphoenolpyruvate [cytosol_0] + Ursin [extracellular_0] ⇌ Pyruvate [cytosol_0] + Arbutin-6P [cytosol_0]
   Genes: Streptococcus_criceti_MAG_01__testmultiplegenomes.RAST.CDS.1527

13. Lactose transport via PEP:Pyr PTS (rxn10865_c0)
   Phosphoenolpyruvate [cytosol_0] + LACT [extracellular_0] ⇌ Pyruvate [cytosol_0] + Lactose-6-phosphate [cytosol_0]
   Genes: Streptococcus_criceti_MAG_01__testmultiplegenomes.RAST.CDS.828 or Streptococcus_criceti_MAG_01__testmultiplegenomes.RAST.CDS.828 or Streptococcus_criceti_MAG_01__testmultiplegenomes.RAST.CDS.827

14. D-sorbitol transport via PEP:Pyr PTS (periplasm) (rxn09242_c0)
   Phosphoenolpyruvate [cytosol_0] + Sorbitol [extracellular_0] ⇌ Pyruvate [cytosol_0] + Sorbitol 6-phosphate [cytosol_0]
   Genes: Streptococcus_criceti_MAG_01__testmultiplegenomes.RAST.CDS.1225 or Streptococcus_criceti_MAG_01__testmultiplegenomes.RAST.CDS.1223 or Streptococcus_criceti_MAG_01__testmultiplegenomes.RAST.CDS.1527 or Streptococcus_criceti_MAG_01__testmultiplegenomes.RAST.CDS.1224 or Streptococcus_criceti_MAG_01__testmultiplegenomes.RAST.CDS.1224

15. D-mannose transport via PEP:Pyr PTS (rxn05610_c0)
   Phosphoenolpyruvate [cytosol_0] + D-Mannose [extracellular_0] ⇌ Pyruvate [cytosol_0] + D-mannose-6-phosphate [cytosol_0]
   Genes: Streptococcus_criceti_MAG_01__testmultiplegenomes.RAST.CDS.257 or Streptococcus_criceti_MAG_01__testmultiplegenomes.RAST.CDS.1527 or Streptococcus_criceti_MAG_01__testmultiplegenomes.RAST.CDS.1576 or (Streptococcus_criceti_MAG_01__testmultiplegenomes.RAST.CDS.259 or Streptococcus_criceti_MAG_01__testmultiplegenomes.RAST.CDS.255 or Streptococcus_criceti_MAG_01__testmultiplegenomes.RAST.CDS.753) or (Streptococcus_criceti_MAG_01__testmultiplegenomes.RAST.CDS.255 or Streptococcus_criceti_MAG_01__testmultiplegenomes.RAST.CDS.753 or Streptococcus_criceti_MAG_01__testmultiplegenomes.RAST.CDS.259) or (Streptococcus_criceti_MAG_01__testmultiplegenomes.RAST.CDS.256 or Streptococcus_criceti_MAG_01__testmultiplegenomes.RAST.CDS.753)

16. trehalose transport via PEP:Pyr PTS (rxn02005_c0)
   Phosphoenolpyruvate [cytosol_0] + TRHL [extracellular_0] ⇌ Pyruvate [cytosol_0] + Trehalose 6-phosphate [cytosol_0]
   Genes: Streptococcus_criceti_MAG_01__testmultiplegenomes.RAST.CDS.1858 or Streptococcus_criceti_MAG_01__testmultiplegenomes.RAST.CDS.1858 or Streptococcus_criceti_MAG_01__testmultiplegenomes.RAST.CDS.1858 or Streptococcus_criceti_MAG_01__testmultiplegenomes.RAST.CDS.1527

17. rxn11342 (rxn11342_c0)
   Phosphoenolpyruvate [cytosol_0] + Galactose [extracellular_0] ⇌ Pyruvate [cytosol_0] + 6-Phospho-D-galactose [cytosol_0]
   Genes: Streptococcus_criceti_MAG_01__testmultiplegenomes.RAST.CDS.824 or Streptococcus_criceti_MAG_01__testmultiplegenomes.RAST.CDS.823 or Streptococcus_criceti_MAG_01__testmultiplegenomes.RAST.CDS.825

18. cellobiose transport via PEP:Pyr PTS (rxn05518_c0)
   Phosphoenolpyruvate [cytosol_0] + CELB [extracellular_0] ⇌ Pyruvate [cytosol_0] + cellobiose 6-phoshate [cytosol_0]
   Genes: Streptococcus_criceti_MAG_01__testmultiplegenomes.RAST.CDS.604 or Streptococcus_criceti_MAG_01__testmultiplegenomes.RAST.CDS.1193 or Streptococcus_criceti_MAG_01__testmultiplegenomes.RAST.CDS.608 or Streptococcus_criceti_MAG_01__testmultiplegenomes.RAST.CDS.606

19. O2 transport via diffusion (rxn05468_c0)
   O2 [extracellular_0] → O2 [cytosol_0]
   Genes: unknown gene

20. CO2 transporter via diffusion (rxn05467_c0)
   CO2 [extracellular_0] ⇌ CO2 [cytosol_0]
   Genes: unknown gene

21. Methane Transport (rxn10471_c0)
   Methane [extracellular_0] ⇌ Methane [cytosol_0]
   Genes: unknown gene

22. Proton sodium antiport (rxn05209_c0)
   2 H+ [cytosol_0] + Na+ [extracellular_0] ⇌ 2 H+ [extracellular_0] + Na+ [cytosol_0]
   Genes: (Streptococcus_criceti_MAG_01__testmultiplegenomes.RAST.CDS.1481 or Streptococcus_criceti_MAG_01__testmultiplegenomes.RAST.CDS.1252) or Streptococcus_criceti_MAG_01__testmultiplegenomes.RAST.CDS.80 or Streptococcus_criceti_MAG_01__testmultiplegenomes.RAST.CDS.981

23. hydrogen transport via diffusion (extracellular to periplasm) (rxn08691_c0)
   H2 [cytosol_0] ⇌ H2 [extracellular_0]
   Genes: unknown gene

24. H2Ot5 (rxn05319_c0)
   H2O [extracellular_0] ⇌ H2O [cytosol_0]
   Genes: Streptococcus_criceti_MAG_01__testmultiplegenomes.RAST.CDS.1206

25. L-methionine R-oxide transport via ABC system (rxn05614_c0)
   H2O [cytosol_0] + ATP [cytosol_0] + L-methionine R-oxide [extracellular_0] → ADP [cytosol_0] + Phosphate [cytosol_0] + H+ [cytosol_0] + L-methionine R-oxide [cytosol_0]
   Genes: Streptococcus_criceti_MAG_01__testmultiplegenomes.RAST.CDS.1743 and Streptococcus_criceti_MAG_01__testmultiplegenomes.RAST.CDS.1747

26. Lead (Pb+2) ABC transporter (rxn10344_c0)
   H2O [cytosol_0] + ATP [cytosol_0] + Pb [cytosol_0] → ADP [cytosol_0] + Phosphate [cytosol_0] + H+ [cytosol_0] + Pb [extracellular_0]
   Genes: Streptococcus_criceti_MAG_01__testmultiplegenomes.RAST.CDS.392 or Streptococcus_criceti_MAG_01__testmultiplegenomes.RAST.CDS.234

27. Cadmium translocating P type ATPase (rxn05516_c0), EC 3.6.3.3, 3.6.3.46, 3.A.3.-.-
   H2O [cytosol_0] + ATP [cytosol_0] + Cd2+ [cytosol_0] → ADP [cytosol_0] + Phosphate [cytosol_0] + H+ [cytosol_0] + Cd2+ [extracellular_0]
   Genes: Streptococcus_criceti_MAG_01__testmultiplegenomes.RAST.CDS.234 or Streptococcus_criceti_MAG_01__testmultiplegenomes.RAST.CDS.392

28. cadminum transport out via antiport (rxn05517_c0)
   H+ [extracellular_0] + K+ [extracellular_0] + Cd2+ [cytosol_0] ⇌ H+ [cytosol_0] + K+ [cytosol_0] + Cd2+ [extracellular_0]
   Genes: Streptococcus_criceti_MAG_01__testmultiplegenomes.RAST.CDS.1794

29. glycerol-3-phosphate transport in via proton symport (rxn05578_c0)
   H+ [extracellular_0] + Glycerol-3-phosphate [extracellular_0] ⇌ H+ [cytosol_0] + Glycerol-3-phosphate [cytosol_0]
   Genes: Streptococcus_criceti_MAG_01__testmultiplegenomes.RAST.CDS.1892

30. nonpolar amino acid transporting ATPase (rxn05161_c0), EC 3.6.3.22
   H2O [cytosol_0] + ATP [cytosol_0] + L-Leucine [extracellular_0] → ADP [cytosol_0] + Phosphate [cytosol_0] + H+ [cytosol_0] + L-Leucine [cytosol_0]
   Genes: Streptococcus_criceti_MAG_01__testmultiplegenomes.RAST.CDS.469 or Streptococcus_criceti_MAG_01__testmultiplegenomes.RAST.CDS.470 or Streptococcus_criceti_MAG_01__testmultiplegenomes.RAST.CDS.467 or Streptococcus_criceti_MAG_01__testmultiplegenomes.RAST.CDS.468 or Streptococcus_criceti_MAG_01__testmultiplegenomes.RAST.CDS.471

31. Branched chain amino acid:H+ symporter (Leucine) (rxn05243_c0)
   H+ [extracellular_0] + L-Leucine [extracellular_0] ⇌ L-Leucine [cytosol_0] + H+ [cytosol_0]
   Genes: unknown gene

32. potassium irreversible transport via proton symporter (rxn05595_c0), EC 2.A.37.-.-
   H+ [extracellular_0] + K+ [extracellular_0] ⇌ H+ [cytosol_0] + K+ [cytosol_0]
   Genes: Streptococcus_criceti_MAG_01__testmultiplegenomes.RAST.CDS.1764 or Streptococcus_criceti_MAG_01__testmultiplegenomes.RAST.CDS.1763

33. NMN permease (periplasm) (rxn08995_c0)
   Nicotinamide ribonucleotide [extracellular_0] ⇌ Nicotinamide ribonucleotide [cytosol_0]
   Genes: Streptococcus_criceti_MAG_01__testmultiplegenomes.RAST.CDS.319

34. nonpolar amino acid transporting ATPase (rxn05219_c0), EC 3.6.3.22
   H2O [cytosol_0] + ATP [cytosol_0] + L-Methionine [extracellular_0] → ADP [cytosol_0] + Phosphate [cytosol_0] + L-Methionine [cytosol_0] + H+ [cytosol_0]
   Genes: (Streptococcus_criceti_MAG_01__testmultiplegenomes.RAST.CDS.1747 and Streptococcus_criceti_MAG_01__testmultiplegenomes.RAST.CDS.1743) or Streptococcus_criceti_MAG_01__testmultiplegenomes.RAST.CDS.1746

35. L-methionine reversible transport via proton symport (rxn09672_c0)
   H+ [extracellular_0] + L-Methionine [extracellular_0] ⇌ L-Methionine [cytosol_0] + H+ [cytosol_0]
   Genes: unknown gene

36. Transport of citrate extracellular (rxn05211_c0), EC 2.A.1.6.-
   H+ [extracellular_0] + Citrate [extracellular_0] ⇌ H+ [cytosol_0] + Citrate [cytosol_0]
   Genes: Streptococcus_criceti_MAG_01__testmultiplegenomes.RAST.CDS.427 or Streptococcus_criceti_MAG_01__testmultiplegenomes.RAST.CDS.1931

37. choline transport via ABC system (rxn05159_c0)
   H2O [cytosol_0] + ATP [cytosol_0] + Choline [extracellular_0] → ADP [cytosol_0] + Phosphate [cytosol_0] + H+ [cytosol_0] + Choline [cytosol_0]
   Genes: Streptococcus_criceti_MAG_01__testmultiplegenomes.RAST.CDS.80

38. ferrichrome transport via ABC system (rxn05188_c0)
   H2O [cytosol_0] + ATP [cytosol_0] + Ferrichrome [extracellular_0] → ADP [cytosol_0] + Phosphate [cytosol_0] + H+ [cytosol_0] + Ferrichrome [cytosol_0]
   Genes: Streptococcus_criceti_MAG_01__testmultiplegenomes.RAST.CDS.867

39. D methionine transport via ABC system (rxn05183_c0), EC 7.4.2.j
   H2O [cytosol_0] + ATP [cytosol_0] + D-Methionine [extracellular_0] → ADP [cytosol_0] + Phosphate [cytosol_0] + H+ [cytosol_0] + D-Methionine [cytosol_0]
   Genes: Streptococcus_criceti_MAG_01__testmultiplegenomes.RAST.CDS.1743 and Streptococcus_criceti_MAG_01__testmultiplegenomes.RAST.CDS.1747

40. Gly-Cys ABC transporters (rxn12848_c0), EC 3.A.1.5.-
   H2O [cytosol_0] + ATP [cytosol_0] + Gly-Cys [extracellular_0] → ADP [cytosol_0] + Phosphate [cytosol_0] + H+ [cytosol_0] + Gly-Cys [cytosol_0]
   Genes: Streptococcus_criceti_MAG_01__testmultiplegenomes.RAST.CDS.1629 or Streptococcus_criceti_MAG_01__testmultiplegenomes.RAST.CDS.1628

41. putrescine transport via ABC system (rxn05163_c0), EC 3.6.3.31
   H2O [cytosol_0] + ATP [cytosol_0] + Putrescine [extracellular_0] → ADP [cytosol_0] + Phosphate [cytosol_0] + H+ [cytosol_0] + Putrescine [cytosol_0]
   Genes: Streptococcus_criceti_MAG_01__testmultiplegenomes.RAST.CDS.260 or Streptococcus_criceti_MAG_01__testmultiplegenomes.RAST.CDS.221 or Streptococcus_criceti_MAG_01__testmultiplegenomes.RAST.CDS.262 or Streptococcus_criceti_MAG_01__testmultiplegenomes.RAST.CDS.261

42. Transport of putrescine extracellular (rxn05687_c0)
   Putrescine [extracellular_0] + H+ [extracellular_0] ⇌ H+ [cytosol_0] + Putrescine [cytosol_0]
   Genes: unknown gene

43. riboflavin transport in via proton symport (rxn05645_c0)
   H+ [extracellular_0] + Riboflavin [extracellular_0] ⇌ H+ [cytosol_0] + Riboflavin [cytosol_0]
   Genes: Streptococcus_criceti_MAG_01__testmultiplegenomes.RAST.CDS.941

44. ATP phosphohydrolase polar amino acid importing (rxn05237_c0), EC 3.6.3.21
   H2O [cytosol_0] + ATP [cytosol_0] + L-Cysteine [extracellular_0] → ADP [cytosol_0] + Phosphate [cytosol_0] + H+ [cytosol_0] + L-Cysteine [cytosol_0]
   Genes: (Streptococcus_criceti_MAG_01__testmultiplegenomes.RAST.CDS.1742 or Streptococcus_criceti_MAG_01__testmultiplegenomes.RAST.CDS.1637) or Streptococcus_criceti_MAG_01__testmultiplegenomes.RAST.CDS.1638 or Streptococcus_criceti_MAG_01__testmultiplegenomes.RAST.CDS.1639

45. L-cysteine reversible transport via proton symport (rxn09690_c0)
   H+ [extracellular_0] + L-Cysteine [extracellular_0] ⇌ L-Cysteine [cytosol_0] + H+ [cytosol_0]
   Genes: unknown gene

46. L arabinose transport via ABC system (rxn05173_c0)
   H2O [cytosol_0] + ATP [cytosol_0] + L-Arabinose [extracellular_0] → ADP [cytosol_0] + Phosphate [cytosol_0] + H+ [cytosol_0] + L-Arabinose [cytosol_0]
   Genes: Streptococcus_criceti_MAG_01__testmultiplegenomes.RAST.CDS.708

47. iron (II) transport via diffusion (extracellular to periplasm) (rxn08475_c0)
   Fe2+ [cytosol_0] ⇌ Fe2+ [extracellular_0]
   Genes: Streptococcus_criceti_MAG_01__testmultiplegenomes.RAST.CDS.1393

48. Maltose-ABC transport (rxn05170_c0), EC 3.6.3.18, 3.6.3.19, 3.A.1.1.-
   H2O [cytosol_0] + ATP [cytosol_0] + Maltose [extracellular_0] → ADP [cytosol_0] + Phosphate [cytosol_0] + H+ [cytosol_0] + Maltose [cytosol_0]
   Genes: Streptococcus_criceti_MAG_01__testmultiplegenomes.RAST.CDS.708

49. Glycine betaine transport via ABC system (rxn05181_c0), EC 3.A.1.12.-
   H2O [cytosol_0] + ATP [cytosol_0] + BET [extracellular_0] → ADP [cytosol_0] + Phosphate [cytosol_0] + H+ [cytosol_0] + BET [cytosol_0]
   Genes: Streptococcus_criceti_MAG_01__testmultiplegenomes.RAST.CDS.2175 or Streptococcus_criceti_MAG_01__testmultiplegenomes.RAST.CDS.2174 or Streptococcus_criceti_MAG_01__testmultiplegenomes.RAST.CDS.891 or Streptococcus_criceti_MAG_01__testmultiplegenomes.RAST.CDS.2175

50. ATP phosphohydrolase ferric ion transporting (rxn05195_c0), EC 3.6.3.30, 7.2.2.e
   H2O [cytosol_0] + ATP [cytosol_0] + fe3 [extracellular_0] → ADP [cytosol_0] + Phosphate [cytosol_0] + H+ [cytosol_0] + fe3 [cytosol_0]
   Genes: unknown gene

51. nonpolar amino acid transporting ATPase (rxn05165_c0), EC 3.6.3.22
   H2O [cytosol_0] + ATP [cytosol_0] + L-Proline [extracellular_0] → ADP [cytosol_0] + Phosphate [cytosol_0] + H+ [cytosol_0] + L-Proline [cytosol_0]
   Genes: Streptococcus_criceti_MAG_01__testmultiplegenomes.RAST.CDS.891

52. L-proline transport in via proton symport (rxn05638_c0)
   H+ [extracellular_0] + L-Proline [extracellular_0] ⇌ H+ [cytosol_0] + L-Proline [cytosol_0]
   Genes: unknown gene

53. manganese transport in via proton symport (rxn05618_c0), EC 2.A.55.-.-
   Mn2+ [extracellular_0] + H+ [extracellular_0] → Mn2+ [cytosol_0] + H+ [cytosol_0]
   Genes: Streptococcus_criceti_MAG_01__testmultiplegenomes.RAST.CDS.1250

54. cobalt (Co+2) transport via diffusion (extracellular to periplasm) (rxn08241_c0)
   Co2+ [cytosol_0] ⇌ Co2+ [extracellular_0]
   Genes: Streptococcus_criceti_MAG_01__testmultiplegenomes.RAST.CDS.2043

55. L-methionine S-oxide transport via ABC system (rxn05613_c0)
   H2O [cytosol_0] + ATP [cytosol_0] + L-Methionine S-oxide [extracellular_0] → ADP [cytosol_0] + Phosphate [cytosol_0] + H+ [cytosol_0] + L-Methionine S-oxide [cytosol_0]
   Genes: Streptococcus_criceti_MAG_01__testmultiplegenomes.RAST.CDS.1747 and Streptococcus_criceti_MAG_01__testmultiplegenomes.RAST.CDS.1743

56. chloride (Cl-1) transport via diffusion (extracellular to periplasm) (rxn08234_c0)
   Cl- [cytosol_0] ⇌ Cl- [extracellular_0]
   Genes: Streptococcus_criceti_MAG_01__testmultiplegenomes.RAST.CDS.903 or Streptococcus_criceti_MAG_01__testmultiplegenomes.RAST.CDS.903

57. Mercury (Hg+2) ABC transporter (periplasm) (rxn08715_c0)
   H2O [cytosol_0] + ATP [cytosol_0] + Hg2+ [cytosol_0] → ADP [cytosol_0] + Phosphate [cytosol_0] + H+ [cytosol_0] + Hg2+ [extracellular_0]
   Genes: Streptococcus_criceti_MAG_01__testmultiplegenomes.RAST.CDS.392 or Streptococcus_criceti_MAG_01__testmultiplegenomes.RAST.CDS.234

58. Hypoxanthine ion-coupled transport (rxn05201_c0)
   H+ [extracellular_0] + HYXN [extracellular_0] ⇌ H+ [cytosol_0] + HYXN [cytosol_0]
   Genes: Streptococcus_criceti_MAG_01__testmultiplegenomes.RAST.CDS.253

59. nonpolar amino acid transporting ATPase (rxn05179_c0), EC 3.6.3.22
   H2O [cytosol_0] + ATP [cytosol_0] + L-Isoleucine [extracellular_0] → ADP [cytosol_0] + Phosphate [cytosol_0] + H+ [cytosol_0] + L-Isoleucine [cytosol_0]
   Genes: Streptococcus_criceti_MAG_01__testmultiplegenomes.RAST.CDS.469 or Streptococcus_criceti_MAG_01__testmultiplegenomes.RAST.CDS.470 or Streptococcus_criceti_MAG_01__testmultiplegenomes.RAST.CDS.467 or Streptococcus_criceti_MAG_01__testmultiplegenomes.RAST.CDS.468 or Streptococcus_criceti_MAG_01__testmultiplegenomes.RAST.CDS.471

60. Branched chain amino acid:H+ symporter (Isoleucine) (rxn05244_c0)
   H+ [extracellular_0] + L-Isoleucine [extracellular_0] ⇌ H+ [cytosol_0] + L-Isoleucine [cytosol_0]
   Genes: unknown gene

61. Biotin ABC transporter (rxn05223_c0)
   H2O [cytosol_0] + ATP [cytosol_0] + BIOT [extracellular_0] → ADP [cytosol_0] + Phosphate [cytosol_0] + H+ [cytosol_0] + BIOT [cytosol_0]
   Genes: Streptococcus_criceti_MAG_01__testmultiplegenomes.RAST.CDS.620

62. Biotin uptake (rxn09693_c0)
   BIOT [extracellular_0] + H+ [extracellular_0] ⇌ H+ [cytosol_0] + BIOT [cytosol_0]
   Genes: unknown gene

63. Uracil permease (rxn05197_c0), EC 2.A.40.-.-
   H+ [extracellular_0] + Uracil [extracellular_0] ⇌ H+ [cytosol_0] + Uracil [cytosol_0]
   Genes: Streptococcus_criceti_MAG_01__testmultiplegenomes.RAST.CDS.2066 or Streptococcus_criceti_MAG_01__testmultiplegenomes.RAST.CDS.2066

64. ATP phosphohydrolase polar amino acid importing (rxn05155_c0), EC 3.6.3.21, 7.4.2.1
   H2O [cytosol_0] + ATP [cytosol_0] + L-Glutamine [extracellular_0] → ADP [cytosol_0] + Phosphate [cytosol_0] + L-Glutamine [cytosol_0] + H+ [cytosol_0]
   Genes: Streptococcus_criceti_MAG_01__testmultiplegenomes.RAST.CDS.2113 or Streptococcus_criceti_MAG_01__testmultiplegenomes.RAST.CDS.2112 or (Streptococcus_criceti_MAG_01__testmultiplegenomes.RAST.CDS.1825 or Streptococcus_criceti_MAG_01__testmultiplegenomes.RAST.CDS.2112)

65. L-glutamine reversible transport via proton symport (rxn09678_c0)
   L-Glutamine [extracellular_0] + H+ [extracellular_0] ⇌ H+ [cytosol_0] + L-Glutamine [cytosol_0]
   Genes: unknown gene

66. nonpolar amino acid transporting ATPase (rxn05168_c0), EC 3.6.3.22
   H2O [cytosol_0] + ATP [cytosol_0] + L-Valine [extracellular_0] → ADP [cytosol_0] + Phosphate [cytosol_0] + H+ [cytosol_0] + L-Valine [cytosol_0]
   Genes: Streptococcus_criceti_MAG_01__testmultiplegenomes.RAST.CDS.469 or Streptococcus_criceti_MAG_01__testmultiplegenomes.RAST.CDS.470 or Streptococcus_criceti_MAG_01__testmultiplegenomes.RAST.CDS.467 or Streptococcus_criceti_MAG_01__testmultiplegenomes.RAST.CDS.468 or Streptococcus_criceti_MAG_01__testmultiplegenomes.RAST.CDS.471

67. L-valine transport in via proton symport (rxn05669_c0)
   H+ [extracellular_0] + L-Valine [extracellular_0] ⇌ L-Valine [cytosol_0] + H+ [cytosol_0]
   Genes: unknown gene

68. Methanol diffusion (rxn10570_c0)
   Methanol [extracellular_0] ⇌ Methanol [cytosol_0]
   Genes: unknown gene

69. Potassium uptake (rxn05206_c0), EC 1.A.1.-.-
   K+ [cytosol_0] → K+ [extracellular_0]
   Genes: Streptococcus_criceti_MAG_01__testmultiplegenomes.RAST.CDS.2351

70. Maltose permease MAL31 (rxn05605_c0), EC 2.A.56.-.-
   H+ [extracellular_0] + L-Malate [extracellular_0] ⇌ H+ [cytosol_0] + L-Malate [cytosol_0]
   Genes: Streptococcus_criceti_MAG_01__testmultiplegenomes.RAST.CDS.1931

71. D-Glucose-ABC transport (rxn05147_c0), EC 7.5.2.-
   H2O [cytosol_0] + ATP [cytosol_0] + D-Glucose [extracellular_0] → ADP [cytosol_0] + Phosphate [cytosol_0] + D-Glucose [cytosol_0] + H+ [cytosol_0]
   Genes: Streptococcus_criceti_MAG_01__testmultiplegenomes.RAST.CDS.708

72. L-cystine transport via ABC system (rxn10415_c0), EC 3.A.1.3.-
   H2O [cytosol_0] + ATP [cytosol_0] + L-Cystine [extracellular_0] ⇌ ADP [cytosol_0] + Phosphate [cytosol_0] + H+ [cytosol_0] + L-Cystine [cytosol_0]
   Genes: Streptococcus_criceti_MAG_01__testmultiplegenomes.RAST.CDS.2271

73. Chlorideproton antiport (rxn08233_c0)
   H+ [extracellular_0] + 2 Cl- [cytosol_0] → H+ [cytosol_0] + 2 Cl- [extracellular_0]
   Genes: Streptococcus_criceti_MAG_01__testmultiplegenomes.RAST.CDS.505 or Streptococcus_criceti_MAG_01__testmultiplegenomes.RAST.CDS.1205

74. THRt2 (rxn05300_c0)
   L-Threonine [extracellular_0] + H+ [extracellular_0] ⇌ L-Threonine [cytosol_0] + H+ [cytosol_0]
   Genes: unknown gene

75. Pantothenate reversible transport via proton symport (rxn05308_c0)
   PAN [extracellular_0] + H+ [extracellular_0] ⇌ H+ [cytosol_0] + PAN [cytosol_0]
   Genes: unknown gene

76. SERt2 (rxn05307_c0), EC 2.A.42.-.-
   H+ [extracellular_0] + L-Serine [extracellular_0] ⇌ L-Serine [cytosol_0] + H+ [cytosol_0]
   Genes: unknown gene

77. L-alanine transport in via proton symport (rxn05496_c0)
   H+ [extracellular_0] + L-Alanine [extracellular_0] ⇌ L-Alanine [cytosol_0] + H+ [cytosol_0]
   Genes: unknown gene

78. Heme transport via ABC system (rxn05148_c0)
   ATP [cytosol_0] + H2O [cytosol_0] + Heme [extracellular_0] ⇌ Phosphate [cytosol_0] + Heme [cytosol_0] + H+ [cytosol_0] + ADP [cytosol_0]
   Genes: unknown gene

79. HISt2 (rxn05299_c0)
   L-Histidine [extracellular_0] + H+ [extracellular_0] ⇌ L-Histidine [cytosol_0] + H+ [cytosol_0]
   Genes: unknown gene

80. L lysine transport out via proton antiport reversible (rxn05305_c0)
   H+ [extracellular_0] + L-Lysine [cytosol_0] ⇌ L-Lysine [extracellular_0] + H+ [cytosol_0]
   Genes: unknown gene

81. Nicotinate transport Plasma membrane (rxn05310_c0)
   Niacin [extracellular_0] ⇌ Niacin [cytosol_0]
   Genes: unknown gene

82. TYRt6 (rxn05301_c0), EC 2.A.3.1.-
   L-Tyrosine [extracellular_0] + H+ [extracellular_0] ⇌ H+ [cytosol_0] + L-Tyrosine [cytosol_0]
   Genes: unknown gene

83. glycine transport in/out via proton symport (rxn05582_c0), EC 2.A.3.1.-
   Glycine [extracellular_0] + H+ [extracellular_0] ⇌ H+ [cytosol_0] + Glycine [cytosol_0]
   Genes: unknown gene

84. L-tryptophan transport in via proton symport (rxn05663_c0), EC 2.A.3.1.-
   H+ [extracellular_0] + L-Tryptophan [extracellular_0] ⇌ L-Tryptophan [cytosol_0] + H+ [cytosol_0]
   Genes: unknown gene

85. S adenosylmethionine permease SAM3 (rxn09696_c0)
   H+ [extracellular_0] + S-Adenosyl-L-methionine [extracellular_0] ⇌ S-Adenosyl-L-methionine [cytosol_0] + H+ [cytosol_0]
   Genes: unknown gene

86. Aspartate-H+ symport (rxn05217_c0)
   L-Aspartate [extracellular_0] + H+ [extracellular_0] ⇌ H+ [cytosol_0] + L-Aspartate [cytosol_0]
   Genes: unknown gene

87. Cob(1)alamin transport via ABC system (periplasm) (rxn08192_c0), EC 3.6.3.33
   ATP [cytosol_0] + H2O [cytosol_0] + Cbl [extracellular_0] ⇌ Phosphate [cytosol_0] + Cbl [cytosol_0] + H+ [cytosol_0] + ADP [cytosol_0]
   Genes: unknown gene

88. PHEt6 (rxn05306_c0), EC 2.A.3.1.-
   L-Phenylalanine [extracellular_0] + H+ [extracellular_0] ⇌ H+ [cytosol_0] + L-Phenylalanine [cytosol_0]
   Genes: unknown gene

89. Thiamine transporter (rxn09657_c0)
   Thiamin [extracellular_0] + H+ [extracellular_0] ⇌ Thiamin [cytosol_0] + H+ [cytosol_0]
   Genes: unknown gene

90. Pyridoxal transport (rxn12666_c0)
   Pyridoxal [extracellular_0] ⇌ Pyridoxal [cytosol_0]
   Genes: unknown gene

91. folate transport via proton simport (rxn05255_c0)
   H+ [extracellular_0] + Folate [extracellular_0] ⇌ H+ [cytosol_0] + Folate [cytosol_0]
   Genes: unknown gene

92. L-asparagine transport in via proton symport (rxn05508_c0)
   L-Asparagine [extracellular_0] + H+ [extracellular_0] ⇌ H+ [cytosol_0] + L-Asparagine [cytosol_0]
   Genes: unknown gene

93. GLUt2 (rxn05297_c0)
   H+ [extracellular_0] + L-Glutamate [extracellular_0] ⇌ L-Glutamate [cytosol_0] + H+ [cytosol_0]
   Genes: unknown gene

94. ARGt2 (rxn05303_c0)
   L-Arginine [extracellular_0] + H+ [extracellular_0] ⇌ H+ [cytosol_0] + L-Arginine [cytosol_0]
   Genes: unknown gene

95. S-Adenosyl-L-homocysteine transporter (rxn13778_c0)
   S-Ribosylhomocysteine [cytosol_0] → S-Ribosylhomocysteine [extracellular_0]
   Genes: unknown gene

96. 1,2 diacylglycerol transport via flipping (periplasm to cytoplasm, n-C18:0) (rxn07917_c0)
   1,2-Diacyl-sn-glycerol dioctadecanoyl [extracellular_0] → 1,2-Diacyl-sn-glycerol dioctadecanoyl [cytosol_0]
   Genes: unknown gene

97. Transport of arabinose low affinity extracellular (rxn05499_c0)
   D-Arabinose [extracellular_0] → D-Arabinose [cytosol_0]
   Genes: unknown gene

98. calcium transport in/out via proton antiporter (rxn05514_c0), EC 2.A.19.-.-
   H+ [cytosol_0] + Ca2+ [extracellular_0] → Ca2+ [cytosol_0] + H+ [extracellular_0]
   Genes: unknown gene

99. sulfate transport in via proton symport (rxn05651_c0), EC 2.A.53.-.-
   Sulfate [extracellular_0] + H+ [extracellular_0] → Sulfate [cytosol_0] + H+ [cytosol_0]
   Genes: unknown gene

100. Copper transporting ATPase (rxn05528_c0), EC 3.6.3.-, 3.6.3.4, 3.A.3.-.-
   H2O [cytosol_0] + ATP [cytosol_0] + Cu2+ [cytosol_0] → ADP [cytosol_0] + Phosphate [cytosol_0] + Cu2+ [extracellular_0] + H+ [cytosol_0]
   Genes: Streptococcus_criceti_MAG_01__testmultiplegenomes.RAST.CDS.392 or Streptococcus_criceti_MAG_01__testmultiplegenomes.RAST.CDS.234

101. Copper transport via ABC system (rxn10481_c0)
   H2O [cytosol_0] + ATP [cytosol_0] + Cu2+ [extracellular_0] → ADP [cytosol_0] + Phosphate [cytosol_0] + Cu2+ [cytosol_0] + H+ [cytosol_0]
   Genes: Streptococcus_criceti_MAG_01__testmultiplegenomes.RAST.CDS.392 or Streptococcus_criceti_MAG_01__testmultiplegenomes.RAST.CDS.234

102. cytochrome-c oxidase (2 protons translocated) (rxn14416_c0)
   0.5 O2 [cytosol_0] + Cytochrome-C-red [cytosol_0] + 6 H+ [cytosol_0] → 4 H+ [extracellular_0] + H2O [cytosol_0] + Cytochrome-C-ox [cytosol_0]
   Genes: unknown gene

103. cytochrome-c reductase (menaquinol: 2 protons) (rxn14414_c0)
   2 Cytochrome-C-ox [cytosol_0] + Menaquinol 8 [cytosol_0] → Menaquinone 8 [cytosol_0] + 2 H+ [extracellular_0] + 2 Cytochrome-C-red [cytosol_0]
   Genes: unknown gene

104. zinc transport via ABC system (rxn05150_c0), EC 3.A.1.15.-, 7.2.2.s
   H2O [cytosol_0] + ATP [cytosol_0] + Zn2+ [extracellular_0] → ADP [cytosol_0] + Phosphate [cytosol_0] + Zn2+ [cytosol_0] + H+ [cytosol_0]
   Genes: (Streptococcus_criceti_MAG_01__testmultiplegenomes.RAST.CDS.587 or Streptococcus_criceti_MAG_01__testmultiplegenomes.RAST.CDS.16) or (Streptococcus_criceti_MAG_01__testmultiplegenomes.RAST.CDS.586 or Streptococcus_criceti_MAG_01__testmultiplegenomes.RAST.CDS.17) or Streptococcus_criceti_MAG_01__testmultiplegenomes.RAST.CDS.1849

105. ZN2t4 (rxn05315_c0)
   Zn2+ [cytosol_0] + H+ [extracellular_0] + K+ [extracellular_0] ⇌ Zn2+ [extracellular_0] + H+ [cytosol_0] + K+ [cytosol_0]
   Genes: Streptococcus_criceti_MAG_01__testmultiplegenomes.RAST.CDS.1794

106. spermidine transport via ABC system (rxn05175_c0), EC 3.6.3.31
   H2O [cytosol_0] + ATP [cytosol_0] + Spermidine [extracellular_0] → ADP [cytosol_0] + Phosphate [cytosol_0] + H+ [cytosol_0] + Spermidine [cytosol_0]
   Genes: Streptococcus_criceti_MAG_01__testmultiplegenomes.RAST.CDS.260 or Streptococcus_criceti_MAG_01__testmultiplegenomes.RAST.CDS.221 or Streptococcus_criceti_MAG_01__testmultiplegenomes.RAST.CDS.262 or Streptococcus_criceti_MAG_01__testmultiplegenomes.RAST.CDS.261

107. spermidine transport in via proton antiport (rxn05652_c0)
   Spermidine [cytosol_0] + H+ [extracellular_0] ⇌ H+ [cytosol_0] + Spermidine [extracellular_0]
   Genes: unknown gene

108. Mg2 plus importing ATPase (rxn08924_c0), EC 3.6.3.2, 7.2.2.m
   H2O [cytosol_0] + ATP [cytosol_0] + Mg [extracellular_0] → ADP [cytosol_0] + Phosphate [cytosol_0] + H+ [cytosol_0] + Mg [cytosol_0]
   Genes: unknown gene

109. magnesium transport in/out via permease (no H+) (rxn05616_c0), EC 1.A.35.-.-
   Mg [cytosol_0] ⇌ Mg [extracellular_0]
   Genes: Streptococcus_criceti_MAG_01__testmultiplegenomes.RAST.CDS.2043